One subsystem of AGORA2 Streptococcus agalactiae CCUG 44077, a genome-scale metabolic model of Streptococcus agalactiae CCUG 44077, version 2.01: 15 reactions and 18 genes.

- ATP + NAD+ -> ADP + H+ + NADP+ in the cytosol. NAD Kinase (EC 2.7.1.23), encoded by SAG0070_RS114740.
- dTTP + NAD+ -> dTDP + H+ + NADP+ in the cytosol. NAD kinase (dTTP) (EC 2.7.1.23), encoded by SAG0070_RS114740.
- ATP + H+ + NMN -> NAD+ + Diphosphate in the cytosol. nicotinamide-nucleotide adenylyltransferase (EC 2.7.7.1, 2.7.7.18), encoded by SAG0070_RS120355.
- ADP + H+ + NMN -> ATP + N-Ribosylnicotinamide in the cytosol. NMN phosphatase (EC 3.1.3.2), encoded by SAG0070_RS114350.
- phosphate + N-Ribosylnicotinamide <-> H+ + Nicotinamide + alpha-D-Ribose 1-phosphate in the cytosol. Purine-Nucleoside Phosphorylase (EC 2.4.2.-, 2.4.2.1), encoded by (SAG0070_RS115190 or SAG0070_RS115180) or SAG0070_RS115190 or (deoD or WP_000173387.1 or WP_001866071.1).
- H2O + Nicotinamide -> Nicotinate + Ammonium in the cytosol. nicotinamidase (EC 3.5.1.19), encoded by SAG0070_RS120415.
- H+ + Nicotinate + 5-Phospho-alpha-D-ribose 1-diphosphate -> Nicotinate D-ribonucleotide + Diphosphate in the cytosol. NAPRTase (EC 2.4.2.11), encoded by SAG0070_RS118620 or QOR44_RS01680.
- ATP + H+ + Nicotinate D-ribonucleotide -> Deamino-NAD+ + Diphosphate in the cytosol. Nicotinate-Nucleotide Adenylyltransferase (EC 2.7.7.1, 2.7.7.18), encoded by SAG0070_RS120355 or SAG0070_RS120355.
- ATP + Deamino-NAD+ + Ammonium -> AMP + H+ + NAD+ + Diphosphate in the cytosol. NAD synthase (nh3) (EC 6.3.1.5, 6.3.5.1), encoded by SAG0070_RS118625 or WP_001042250.1.
- ATP + Deamino-NAD+ + L-glutamine + H2O -> AMP + L-glutamate + H+ + NAD+ + Diphosphate in the cytosol. NAD Synthase (Glutamine-Hydrolysing) (EC 6.3.5.1), encoded by WP_001042250.1.
- 5,6-Dimethylbenzimidazole + Nicotinate D-ribonucleotide -> N1-(5-Phospho-alpha-D-ribosyl)-5,6-dimethylbenzimidazole + H+ + Nicotinate in the cytosol. Nicotinate-nucleotide dimethylbenzimidazole phosphoribosyltransferase (EC 2.4.2.21), no gene assigned.
- H+ + Nicotinate + alpha-D-Ribose 1-phosphate <-> Nicotinate D-ribonucleoside + phosphate in the cytosol. nucleotide phosphatase (EC 2.4.2.1), encoded by (SAG0070_RS115180 or SAG0070_RS115190) or (deoD or WP_000173387.1 or WP_001866071.1).
- H2O + Nicotinate D-ribonucleotide -> Nicotinate D-ribonucleoside + phosphate in the cytosol. Nicotinate D-Ribonucleotide Phosphohydrolase (EC 3.1.3.-, 3.1.3.5), encoded by SAG0070_RS118050.
- 2 H+ + 5-Phospho-alpha-D-ribose 1-diphosphate + quinolinate(2-) -> CO2 + Nicotinate D-ribonucleotide + Diphosphate in the cytosol. Nicotinate-Nucleotide Diphosphorylase (Carboxylating) (EC 2.4.2.19), encoded by SAG0070_RS114700 or QOR44_RS05425.
- Hydrogen peroxide + H+ + NADH -> 2 H2O + NAD+ in the cytosol. NADH peroxidase, encoded by (SAG0070_RS118525 or SAG0070_RS112685) or (SAG0070_RS118525 or SAG0070_RS112685).

Genes: SAG0070_RS114740, SAG0070_RS118625, WP_001042250.1, SAG0070_RS118620, QOR44_RS01680, SAG0070_RS120355, SAG0070_RS114350, SAG0070_RS120415, SAG0070_RS114700, QOR44_RS05425, SAG0070_RS115180, SAG0070_RS115190, deoD, WP_000173387.1, WP_001866071.1, SAG0070_RS118525, SAG0070_RS112685, SAG0070_RS118050

Subsystem: NAD metabolism